One subsystem of Generated by homology with MetaCyc database (JunGeng/Microbiota-D3), a genome-scale metabolic model of Ruminococcus champanellensis 18P13 = JCM 17042: 5 reactions and 4 genes.

reaction | equation | compartment | EC | gene rule | PMID
inosine monophosphate cyclohydrolase;IMP cyclohydrolase | IMP + H2O ⇌ 5-formamido-1-(5-phospho-D-ribosyl)-imidazole-4-carboxamide | system | 3.5.4.10 | RUM_RS09060 | -
phosphoribosylaminoimidazolecarboxamide formyltransferase;AICAR transformylase;aminoimidazole carboxamide ribonucleotide formyltransferase | 5-amino-1-(5-phospho-D-ribosyl)imidazole-4-carboxamide + FORMYL-THF-GLU-N ⇌ 5-formamido-1-(5-phospho-D-ribosyl)-imidazole-4-carboxamide + H4PteGlun | system | 2.1.2.3 | RUM_RS09060 | -
phosphoribosylaminoimidazole carboxylase | 5-amino-1-(5-phospho-D-ribosyl)imidazole-4-carboxylate + 2 H+ ⇌ 5-amino-1-(5-phospho-beta-D-ribosyl)imidazole + CO2 | system | 4.1.1.21 | purE | -
phosphoribosylaminoimidazole-succinocarboxamide synthase;phosphoribosylamidoimidazole-succinocarboxamide synthetase | ATP + L-aspartate + 5-amino-1-(5-phospho-D-ribosyl)imidazole-4-carboxylate → ADP + 5'-phosphoribosyl-4-(N-succinocarboxamide)-5-aminoimidazole + H+ + phosphate | system | 6.3.2.6 | purC | -
adenylosuccinate lyase;SAICAR lyase;5'-phosphoribosyl-4-(N-succinocarboxamide)-5-aminoimidazole lyase | 5'-phosphoribosyl-4-(N-succinocarboxamide)-5-aminoimidazole ⇌ 5-amino-1-(5-phospho-D-ribosyl)imidazole-4-carboxamide + fumarate | system | 4.3.2.2 | purB | -

Subsystem: inosine-5'-phosphate biosynthesis II